Pathway: Metabolic pathways - Clostridium saccharobutylicum (part 3 of 6)
KEGG pathway csb01100
Organism: Clostridium saccharobutylicum (Prokaryotes > Bacteria > Clostridia > Clostridium)
The steps and any description are KEGG's general ones. This genome's genes are matched to them by orthology.

Lysine biosynthesis, succinyl-DAP pathway, aspartate => lysine (module M00016, partly present)
Step 5: 2,3,4,5-Tetrahydrodipicolinate <=> N-Succinyl-2-L-amino-6-oxoheptanedioate. Succinyl-CoA + 2,3,4,5-Tetrahydrodipicolinate + H2O <=> CoA + N-Succinyl-2-L-amino-6-oxoheptanedioate (R04365, EC 2.3.1.117). Catalysed by 2,3,4,5-tetrahydropyridine-2,6-dicarboxylate N-succinyltransferase: dapH (CLSA_c27560).
Step 6: N-Succinyl-2-L-amino-6-oxoheptanedioate <=> N-Succinyl-LL-2,6-diaminoheptanedioate. N-Succinyl-LL-2,6-diaminoheptanedioate + 2-Oxoglutarate <=> N-Succinyl-2-L-amino-6-oxoheptanedioate + L-Glutamate (R04475, EC 2.6.1.17). Catalysed by acetylornithine/N-succinyldiaminopimelate aminotransferase: argD.
Step 7: N-Succinyl-LL-2,6-diaminoheptanedioate <=> LL-2,6-Diaminoheptanedioate. Reaction R02734. No gene is listed for this step.
Step 8: LL-2,6-Diaminoheptanedioate <=> meso-2,6-Diaminoheptanedioate (R02735, EC 5.1.1.7). Catalysed by diaminopimelate epimerase: dapF (CLSA_c27140).
Step 9: meso-2,6-Diaminoheptanedioate <=> L-Lysine. meso-2,6-Diaminoheptanedioate <=> L-Lysine + CO2 (R00451, EC 4.1.1.20). Catalysed by diaminopimelate decarboxylase: lysA (CLSA_c42720).

Riboflavin biosynthesis, plants and bacteria, GTP => riboflavin/FMN/FAD (module M00125, partly present)
Step 1: GTP <=> 2,5-Diamino-6-(5-phospho-D-ribosylamino)pyrimidin-4(3H)-one. GTP + 4 H2O <=> Formate + 2,5-Diamino-6-(5-phospho-D-ribosylamino)pyrimidin-4(3H)-one + 2 Orthophosphate (R00425, EC 3.5.4.25). Catalysed by 3,4-dihydroxy 2-butanone 4-phosphate synthase / GTP cyclohydrolase II: CLSA_c14640.
Step 2: 2,5-Diamino-6-(5-phospho-D-ribosylamino)pyrimidin-4(3H)-one <=> 5-Amino-6-(5'-phosphoribosylamino)uracil. 2,5-Diamino-6-(5-phospho-D-ribosylamino)pyrimidin-4(3H)-one + H2O <=> 5-Amino-6-(5'-phosphoribosylamino)uracil + Ammonia (R03459, EC 3.5.4.26). Catalysed by diaminohydroxyphosphoribosylaminopyrimidine deaminase / 5-amino-6-(5-phosphoribosylamino)uracil reductase: CLSA_c14620.
Step 3: 5-Amino-6-(5'-phosphoribosylamino)uracil <=> 5-Amino-6-(5'-phospho-D-ribitylamino)uracil. 5-Amino-6-(5'-phospho-D-ribitylamino)uracil + NADP+ <=> 5-Amino-6-(5'-phosphoribosylamino)uracil + NADPH + H+ (R03458, EC 1.1.1.193). Catalysed by diaminohydroxyphosphoribosylaminopyrimidine deaminase / 5-amino-6-(5-phosphoribosylamino)uracil reductase: CLSA_c14620.
Step 4: 5-Amino-6-(5'-phospho-D-ribitylamino)uracil <=> 5-Amino-6-(1-D-ribitylamino)uracil. Reaction R07280. No gene is listed for this step.
Step 5: New starting compound: D-Ribulose 5-phosphate <=> L-3,4-Dihydroxybutan-2-one 4-phosphate. D-Ribulose 5-phosphate <=> L-3,4-Dihydroxybutan-2-one 4-phosphate + Formate (R07281, EC 4.1.99.12). Catalysed by 3,4-dihydroxy 2-butanone 4-phosphate synthase / GTP cyclohydrolase II: CLSA_c14640.
Step 6: 5-Amino-6-(1-D-ribitylamino)uracil + L-3,4-Dihydroxybutan-2-one 4-phosphate <=> 6,7-Dimethyl-8-(D-ribityl)lumazine. 5-Amino-6-(1-D-ribitylamino)uracil + L-3,4-Dihydroxybutan-2-one 4-phosphate <=> 6,7-Dimethyl-8-(D-ribityl)lumazine + 2 H2O + Orthophosphate (R04457, EC 2.5.1.78). Catalysed by 6,7-dimethyl-8-ribityllumazine synthase: ribH (CLSA_c14650).
Step 7: 6,7-Dimethyl-8-(D-ribityl)lumazine <=> Riboflavin. 2 6,7-Dimethyl-8-(D-ribityl)lumazine <=> Riboflavin + 5-Amino-6-(1-D-ribitylamino)uracil (R00066, EC 2.5.1.9). Catalysed by riboflavin synthase: ribE (CLSA_c14630).
Step 8: Riboflavin <=> FMN. ATP + Riboflavin <=> ADP + FMN (R00549, EC 2.7.1.26). Catalysed by riboflavin kinase / FMN adenylyltransferase: CLSA_c14450.
Step 9: FMN <=> FAD. ATP + FMN <=> Diphosphate + FAD (R00161, EC 2.7.7.2). Catalysed by riboflavin kinase / FMN adenylyltransferase: CLSA_c14450.

Thiamine biosynthesis, prokaryotes, AIR (+ DXP/tyrosine) => TMP/TPP (module M00127, partly present)
Step 1: Sulfur-carrier protein <=> Adenylyl-[sulfur-carrier protein]. Sulfur-carrier protein + ATP <=> Adenylyl-[sulfur-carrier protein] + Diphosphate (R07459, EC 2.7.7.73). Catalysed by sulfur carrier protein ThiS adenylyltransferase: thiF (CLSA_c25150).
Step 2: Adenylyl-[sulfur-carrier protein] <=> Thiocarboxy-[sulfur-carrier protein]. [Enzyme]-S-sulfanylcysteine + Adenylyl-[sulfur-carrier protein] + Reduced acceptor <=> AMP + Thiocarboxy-[sulfur-carrier protein] + [Enzyme]-cysteine + Acceptor (R07461, EC 2.8.1.4). Catalysed by tRNA uracil 4-sulfurtransferase: thiI (CLSA_c31380).
Step 3: New starting compound: L-Tyrosine <=> Iminoglycine. L-Tyrosine + S-Adenosyl-L-methionine + Reduced acceptor <=> Iminoglycine + 4-Cresol + 5'-Deoxyadenosine + L-Methionine + Acceptor (R10246, EC 4.1.99.19). Catalysed by 2-iminoacetate synthase: thiH1 (CLSA_c07640), thiH2 (CLSA_c25130).
Step 4: 1-Deoxy-D-xylulose 5-phosphate + Iminoglycine + Thiocarboxy-[sulfur-carrier protein] <=> 2-[(2R,5Z)-2-Carboxy-4-methylthiazol-5(2H)-ylidene]ethyl phosphate. 1-Deoxy-D-xylulose 5-phosphate + Iminoglycine + Thiocarboxy-[sulfur-carrier protein] <=> 2-[(2R,5Z)-2-Carboxy-4-methylthiazol-5(2H)-ylidene]ethyl phosphate + Sulfur-carrier protein + 2 H2O (R10247, EC 2.8.1.10). Catalysed by thiazole synthase: thiG (CLSA_c25140).
Step 5: 2-[(2R,5Z)-2-Carboxy-4-methylthiazol-5(2H)-ylidene]ethyl phosphate <=> 2-(2-Carboxy-4-methylthiazol-5-yl)ethyl phosphate (R09977, EC 5.3.99.10). Catalysed by thiazole tautomerase (transcriptional regulator TenI): CLSA_c25120.
Step 6: New starting compound: Aminoimidazole ribotide <=> 4-Amino-2-methyl-5-(phosphooxymethyl)pyrimidine. Aminoimidazole ribotide + S-Adenosyl-L-methionine <=> 4-Amino-2-methyl-5-(phosphooxymethyl)pyrimidine + 5'-Deoxyadenosine + L-Methionine + Formate + CO (R03472, EC 4.1.99.17). Catalysed by phosphomethylpyrimidine synthase: thiC (CLSA_c07360).
Step 7: 4-Amino-2-methyl-5-(phosphooxymethyl)pyrimidine <=> 4-Amino-5-hydroxymethyl-2-methylpyrimidine diphosphate. Reaction R04509 (CLSA_c07350), as in step 3 of module M00899.
Step 8: 4-Amino-5-hydroxymethyl-2-methylpyrimidine diphosphate + 2-(2-Carboxy-4-methylthiazol-5-yl)ethyl phosphate <=> Thiamin monophosphate. 4-Amino-5-hydroxymethyl-2-methylpyrimidine diphosphate + 2-(2-Carboxy-4-methylthiazol-5-yl)ethyl phosphate <=> Thiamin monophosphate + Diphosphate + CO2 (R10712, EC 2.5.1.3). Catalysed by thiamine-phosphate pyrophosphorylase: thiE.
Step 9: Thiamin monophosphate <=> Thiamin diphosphate. Reaction R00617. No gene is listed for this step.

Pentose phosphate pathway (Pentose phosphate cycle) (module M00004, partly present)
Step 1: beta-D-Glucose 6-phosphate <=> D-Glucono-1,5-lactone 6-phosphate. Reaction R02736 or R10907. No gene is listed for this step.
Step 2: D-Glucono-1,5-lactone 6-phosphate <=> 6-Phospho-D-gluconate. D-Glucono-1,5-lactone 6-phosphate + H2O <=> 6-Phospho-D-gluconate (R02035, EC 3.1.1.31). Catalysed by 6-phosphogluconolactonase: pgl (CLSA_c31880).
Step 3: 6-Phospho-D-gluconate <=> D-Ribulose 5-phosphate. Reaction R01528 or R10221. No gene is listed for this step.
Step 4: D-Ribulose 5-phosphate <=> D-Xylulose 5-phosphate. Reaction R01529 (rpe), as in step 4 of module M00007.
Step 5: From the product of step 3: D-Ribulose 5-phosphate <=> D-Ribose 5-phosphate. Reaction R01056 (rpiA, ywlF1, ywlF2), as in step 5 of module M00007.
Step 6: D-Ribose 5-phosphate + D-Xylulose 5-phosphate <=> Sedoheptulose 7-phosphate + D-Glyceraldehyde 3-phosphate. Reaction R01641 (tkt1, tkt2, CLSA_c38360, CLSA_c38370, CLSA_c43110, CLSA_c43120), as in step 3 of module M00007.
Step 7: Sedoheptulose 7-phosphate + D-Glyceraldehyde 3-phosphate <=> D-Erythrose 4-phosphate + D-Fructose 6-phosphate. Reaction R08575 (tal1, tal2, tal3), as in step 2 of module M00007.
Step 8: D-Erythrose 4-phosphate + D-Xylulose 5-phosphate <=> D-Fructose 6-phosphate + D-Glyceraldehyde 3-phosphate. Reaction R01067 (tkt1, tkt2, CLSA_c38360, CLSA_c38370, CLSA_c43110, CLSA_c43120), as in step 1 of module M00007.
Step 9: D-Fructose 6-phosphate <=> alpha-D-Glucose 6-phosphate. Reaction R13199 (pgi), as in step 2 of module M00001.
Step 10: alpha-D-Glucose 6-phosphate <=> beta-D-Glucose 6-phosphate (R02739, EC 5.3.1.9). Catalysed by glucose-6-phosphate isomerase: pgi.

C5 isoprenoid biosynthesis, non-mevalonate pathway (module M00096, partly present)
Step 1: D-Glyceraldehyde 3-phosphate + Pyruvate <=> 1-Deoxy-D-xylulose 5-phosphate. Pyruvate + D-Glyceraldehyde 3-phosphate <=> 1-Deoxy-D-xylulose 5-phosphate + CO2 (R05636, EC 2.2.1.7). Catalysed by 1-deoxy-D-xylulose-5-phosphate synthase: dxs1 (CLSA_c17970), dxs2 (CLSA_c26840).
Step 2: 1-Deoxy-D-xylulose 5-phosphate <=> 2-C-Methyl-D-erythritol 4-phosphate. 2-C-Methyl-D-erythritol 4-phosphate + NADP+ <=> 1-Deoxy-D-xylulose 5-phosphate + NADPH + H+ (R05688, EC 1.1.1.267). Catalysed by 1-deoxy-D-xylulose-5-phosphate reductoisomerase: dxr (CLSA_c14170).
Step 3: 2-C-Methyl-D-erythritol 4-phosphate <=> 4-(Cytidine 5'-diphospho)-2-C-methyl-D-erythritol. 2-C-Methyl-D-erythritol 4-phosphate + CTP <=> 4-(Cytidine 5'-diphospho)-2-C-methyl-D-erythritol + Diphosphate (R05633, EC 2.7.7.60). Catalysed by 2-C-methyl-D-erythritol 4-phosphate cytidylyltransferase: ispD (CLSA_c01780).
Step 4: 4-(Cytidine 5'-diphospho)-2-C-methyl-D-erythritol <=> 2-Phospho-4-(cytidine 5'-diphospho)-2-C-methyl-D-erythritol. 4-(Cytidine 5'-diphospho)-2-C-methyl-D-erythritol + ATP <=> 2-Phospho-4-(cytidine 5'-diphospho)-2-C-methyl-D-erythritol + ADP (R05634, EC 2.7.1.148). Catalysed by 4-diphosphocytidyl-2-C-methyl-D-erythritol kinase: ispE (CLSA_c04900).
Step 5: 2-Phospho-4-(cytidine 5'-diphospho)-2-C-methyl-D-erythritol <=> 2-C-Methyl-D-erythritol 2,4-cyclodiphosphate. 2-Phospho-4-(cytidine 5'-diphospho)-2-C-methyl-D-erythritol <=> 2-C-Methyl-D-erythritol 2,4-cyclodiphosphate + CMP (R05637, EC 4.6.1.12). Catalysed by 2-C-methyl-D-erythritol 2,4-cyclodiphosphate synthase: ispF (CLSA_c03290).
Step 6: 2-C-Methyl-D-erythritol 2,4-cyclodiphosphate <=> 1-Hydroxy-2-methyl-2-butenyl 4-diphosphate. 2-C-Methyl-D-erythritol 2,4-cyclodiphosphate + 2 Reduced ferredoxin <=> 1-Hydroxy-2-methyl-2-butenyl 4-diphosphate + H2O + 2 Oxidized ferredoxin (R08689, EC 1.17.7.1). Catalysed by (E)-4-hydroxy-3-methylbut-2-enyl-diphosphate synthase: ispG (CLSA_c14360). Alternatively: 1-Hydroxy-2-methyl-2-butenyl 4-diphosphate + H2O + Oxidized flavodoxin <=> 2-C-Methyl-D-erythritol 2,4-cyclodiphosphate + Reduced flavodoxin (R10859, EC 1.17.7.3). Catalysed by (E)-4-hydroxy-3-methylbut-2-enyl-diphosphate synthase: ispG.
Step 7: 1-Hydroxy-2-methyl-2-butenyl 4-diphosphate <=> Isopentenyl diphosphate. 1-Hydroxy-2-methyl-2-butenyl 4-diphosphate + 2 Reduced ferredoxin + 2 H+ <=> Isopentenyl diphosphate + 2 Oxidized ferredoxin + H2O (R05884, EC 1.17.7.4). Catalysed by 4-hydroxy-3-methylbut-2-en-1-yl diphosphate reductase: ispH2 (CLSA_c22330).
Step 8: Isopentenyl diphosphate <=> Dimethylallyl diphosphate. Reaction R01123. No gene is listed for this step.

Reductive citrate cycle (Arnon-Buchanan cycle) (module M00173, partly present)
Step 1: Acetyl-CoA <=> Pyruvate. 2 Reduced ferredoxin + Acetyl-CoA + CO2 + 2 H+ <=> 2 Oxidized ferredoxin + Pyruvate + CoA (R01196, EC 1.2.7.1). Catalysed by pyruvate-ferredoxin/flavodoxin oxidoreductase: nifJ1 (CLSA_c22210), nifJ2 (CLSA_c39900). Alternatively: Pyruvate + CoA + Oxidized flavodoxin <=> Acetyl-CoA + CO2 + Reduced flavodoxin (R10866, EC 1.2.8.1). Catalysed by pyruvate-ferredoxin/flavodoxin oxidoreductase: nifJ1, nifJ2.
Step 2: Pyruvate <=> Phosphoenolpyruvate. ATP + Pyruvate + Orthophosphate <=> AMP + Phosphoenolpyruvate + Diphosphate (R00206, EC 2.7.9.1). Catalysed by pyruvate, orthophosphate dikinase: ppdK (CLSA_c11040).
Step 3: Phosphoenolpyruvate <=> Oxaloacetate. Reaction R00345. No gene is listed for this step.
Alternative to steps 2-3: Pyruvate <=> Oxaloacetate. ATP + Pyruvate + HCO3- <=> ADP + Orthophosphate + Oxaloacetate (R00344, EC 6.4.1.1). Catalysed by pyruvate carboxylase: pyc (CLSA_c10210).
Step 4: Oxaloacetate <=> (S)-Malate. Reaction R00342. No gene is listed for this step.
Step 5: (S)-Malate <=> Fumarate. (S)-Malate <=> Fumarate + H2O (R01082, EC 4.2.1.2). Catalysed by fumarate hydratase subunit alpha: CLSA_c02400; fumarate hydratase subunit beta: fumB (CLSA_c02410).
Step 6: Fumarate <=> Succinate. Reaction R02164 or R00402. No gene is listed for this step.
Step 7: Succinate <=> Succinyl-CoA. Reaction R00405. No gene is listed for this step.
Step 8: Succinyl-CoA <=> 2-Oxoglutarate. Reaction R01197. No gene is listed for this step.
Step 9: 2-Oxoglutarate <=> Isocitrate. Isocitrate + NADP+ <=> 2-Oxoglutarate + CO2 + NADPH + H+ (R00267, EC 1.1.1.42). Catalysed by isocitrate dehydrogenase: icd (CLSA_c11660).
Step 10: Isocitrate <=> cis-Aconitate. Isocitrate <=> cis-Aconitate + H2O (R01900, EC 4.2.1.3). Catalysed by aconitate hydratase A / 2-methylisocitrate dehydratase: leuC2 (CLSA_c00880).
Step 11: cis-Aconitate <=> Citrate. Citrate <=> cis-Aconitate + H2O (R01325, EC 4.2.1.3). Catalysed by aconitate hydratase A / 2-methylisocitrate dehydratase: leuC2.
Step 12: Citrate <=> (3S)-Citryl-CoA. Reaction R01322. No gene is listed for this step.
Step 13: (3S)-Citryl-CoA <=> Oxaloacetate + Acetyl-CoA. Reaction R00354. No gene is listed for this step.

Siroheme biosynthesis, glutamyl-tRNA => siroheme (module M00846, partly present)
Step 1: L-Glutamyl-tRNA(Glu) <=> (S)-4-Amino-5-oxopentanoate. L-Glutamyl-tRNA(Glu) + NADPH + H+ <=> (S)-4-Amino-5-oxopentanoate + tRNA(Glu) + NADP+ (R04109, EC 1.2.1.70). Catalysed by glutamyl-tRNA reductase: hemA (CLSA_c31700).
Step 2: (S)-4-Amino-5-oxopentanoate <=> 5-Aminolevulinate. 5-Aminolevulinate <=> (S)-4-Amino-5-oxopentanoate (R02272, EC 5.4.3.8). Catalysed by glutamate-1-semialdehyde 2,1-aminomutase: hemL (CLSA_c31650).
Step 3: 5-Aminolevulinate <=> Porphobilinogen. 2 5-Aminolevulinate <=> Porphobilinogen + 2 H2O (R00036, EC 4.2.1.24). Catalysed by porphobilinogen synthase: hemB (CLSA_c31660).
Step 4: Porphobilinogen <=> Hydroxymethylbilane. 4 Porphobilinogen + H2O <=> Hydroxymethylbilane + 4 Ammonia (R00084, EC 2.5.1.61). Catalysed by hydroxymethylbilane synthase: hemC (CLSA_c31680).
Step 5: Hydroxymethylbilane <=> Uroporphyrinogen III. Hydroxymethylbilane <=> Uroporphyrinogen III + H2O (R03165, EC 4.2.1.75). Catalysed by uroporphyrinogen III methyltransferase / synthase: CLSA_c31670.
Step 6: Uroporphyrinogen III <=> Precorrin 2. Reaction R03194 (CLSA_c31670), as in step 1 of module M00924.
Step 7: Precorrin 2 <=> Sirohydrochlorin. Reaction R03947 (CLSA_c31690), as in step 2 of module M00924.
Step 8: Sirohydrochlorin <=> Siroheme. Reaction R02864. No gene is listed for this step.

Cobalamin biosynthesis, aerobic, uroporphyrinogen III => precorrin 2 => cobyrinate a,c-diamide (module M00925, partly present)
Step 1: Uroporphyrinogen III <=> Precorrin 2. Reaction R03194 (CLSA_c31670), as in step 1 of module M00924.
Step 2: Precorrin 2 <=> Precorrin 3A. S-Adenosyl-L-methionine + Precorrin 2 <=> S-Adenosyl-L-homocysteine + Precorrin 3A + H+ (R03948, EC 2.1.1.130). Catalysed by precorrin-2/cobalt-factor-2 C20-methyltransferase: cbiL.
Step 3: Precorrin 3A <=> Precorrin 3B. Reaction R05217. No gene is listed for this step.
Step 4: Precorrin 3B <=> Precorrin 4. S-Adenosyl-L-methionine + Precorrin 3B <=> S-Adenosyl-L-homocysteine + Precorrin 4 (R05180, EC 2.1.1.131). Catalysed by precorrin-3B C17-methyltransferase / cobalt-factor III methyltransferase: cbiH.
Step 5: Precorrin 4 <=> Precorrin 5. S-Adenosyl-L-methionine + Precorrin 4 <=> S-Adenosyl-L-homocysteine + Precorrin 5 (R05181, EC 2.1.1.133). Catalysed by precorrin-4/cobalt-precorrin-4 C11-methyltransferase: cbiF.
Step 6: Precorrin 5 <=> Precorrin 6X. Reaction R05219. No gene is listed for this step.
Step 7: Precorrin 6X <=> Precorrin 6Y. Precorrin 6Y + NADP+ <=> Precorrin 6X + NADPH + H+ (R05150, EC 1.3.1.54). Catalysed by precorrin-6A/cobalt-precorrin-6A reductase: cbiJ.
Step 8: Precorrin 6Y <=> Precorrin 8X. Reaction R05149. No gene is listed for this step.
Step 9: Precorrin 8X <=> Hydrogenobyrinate (R05177, EC 5.4.99.61). Catalysed by precorrin-8X/cobalt-precorrin-8 methylmutase: cbiC.
Step 10: Hydrogenobyrinate <=> Hydrogenobyrinate a,c diamide. Hydrogenobyrinate + 2 L-Glutamine + 2 ATP + 2 H2O <=> Hydrogenobyrinate a,c diamide + 2 Orthophosphate + 2 L-Glutamate + 2 ADP (R05224, EC 6.3.5.9). Catalysed by cobyrinic acid a,c-diamide synthase: cobB1.
Step 11: Hydrogenobyrinate a,c diamide <=> Cob(II)yrinate a,c diamide. Reaction R05227. No gene is listed for this step.

Shikimate pathway, phosphoenolpyruvate + erythrose-4P => chorismate (module M00022, partly present)
Step 1: Phosphoenolpyruvate + D-Erythrose 4-phosphate <=> 2-Dehydro-3-deoxy-D-arabino-heptonate 7-phosphate. Phosphoenolpyruvate + D-Erythrose 4-phosphate + H2O <=> 2-Dehydro-3-deoxy-D-arabino-heptonate 7-phosphate + Orthophosphate (R01826, EC 2.5.1.54). Catalysed by 3-deoxy-7-phosphoheptulonate synthase: aroF1 (CLSA_c06800), aroF2 (CLSA_c06880).
Step 2: 2-Dehydro-3-deoxy-D-arabino-heptonate 7-phosphate <=> 3-Dehydroquinate. 2-Dehydro-3-deoxy-D-arabino-heptonate 7-phosphate <=> 3-Dehydroquinate + Orthophosphate (R03083, EC 4.2.3.4). Catalysed by 3-dehydroquinate synthase: aroB (CLSA_c06810).
Step 3: 3-Dehydroquinate <=> 3-Dehydroshikimate. 3-Dehydroquinate <=> 3-Dehydroshikimate + H2O (R03084, EC 4.2.1.10). Catalysed by 3-dehydroquinate dehydratase I: aroD (CLSA_c14940).
Step 4: 3-Dehydroshikimate <=> Shikimate. Reaction R02413. No gene is listed for this step.
Step 5: Shikimate <=> Shikimate 3-phosphate. ATP + Shikimate <=> ADP + Shikimate 3-phosphate (R02412, EC 2.7.1.71). Catalysed by shikimate kinase: aroK (CLSA_c06860).
Step 6: Shikimate 3-phosphate <=> 5-O-(1-Carboxyvinyl)-3-phosphoshikimate. Phosphoenolpyruvate + Shikimate 3-phosphate <=> Orthophosphate + 5-O-(1-Carboxyvinyl)-3-phosphoshikimate (R03460, EC 2.5.1.19). Catalysed by 3-phosphoshikimate 1-carboxyvinyltransferase: aroA (CLSA_c06820).
Step 7: 5-O-(1-Carboxyvinyl)-3-phosphoshikimate <=> Chorismate. 5-O-(1-Carboxyvinyl)-3-phosphoshikimate <=> Chorismate + Orthophosphate (R01714, EC 4.2.3.5). Catalysed by chorismate synthase: aroC (CLSA_c06830).

Citrate cycle, first carbon oxidation, oxaloacetate => 2-oxoglutarate (module M00010, partly present)
Step 1: Oxaloacetate + Acetyl-CoA <=> Citrate. Reaction R00351. No gene is listed for this step.
Step 2: Citrate <=> Isocitrate. Reaction R01325 (leuC2), as in step 11 of module M00173. Then: Reaction R01900 (leuC2), as in step 10 of module M00173. Alternatively: Citrate <=> Isocitrate (R01324, EC 4.2.1.3). Catalysed by aconitate hydratase A / 2-methylisocitrate dehydratase: leuC2.
Step 3: Isocitrate <=> 2-Oxoglutarate. Isocitrate + NADP+ <=> Oxalosuccinate + NADPH + H+ (R01899, EC 1.1.1.42). Catalysed by isocitrate dehydrogenase: icd. Then: Oxalosuccinate <=> 2-Oxoglutarate + CO2 (R00268, EC 1.1.1.42). Catalysed by isocitrate dehydrogenase: icd. Alternatively: Reaction R00267 (icd), as in step 9 of module M00173.

Pimeloyl-ACP biosynthesis, BioC-BioH pathway, malonyl-ACP => pimeloyl-ACP (module M00572, partly present)
Step 1: Malonyl-[acyl-carrier protein] <=> Malonyl-[acp] methyl ester. Reaction R09543. No gene is listed for this step.
Step 2: Malonyl-[acp] methyl ester <=> 3-Ketoglutaryl-[acp] methyl ester. Malonyl-[acp] methyl ester + Malonyl-[acyl-carrier protein] <=> 3-Ketoglutaryl-[acp] methyl ester + CO2 + Acyl-carrier protein (R10115, EC 2.3.1.179). Catalysed by 3-oxoacyl-[acyl-carrier-protein] synthase II: fabF1, fabF2.
Step 3: 3-Ketoglutaryl-[acp] methyl ester <=> 3-Hydroxyglutaryl-[acp] methyl ester. 3-Ketoglutaryl-[acp] methyl ester + NADPH + H+ <=> 3-Hydroxyglutaryl-[acp] methyl ester + NADP+ (R10116, EC 1.1.1.100). Catalysed by 3-oxoacyl-[acyl-carrier protein] reductase: fabG2, fabG3, fabG4.
Step 4: 3-Hydroxyglutaryl-[acp] methyl ester <=> Enoylglutaryl-[acp] methyl ester. 3-Hydroxyglutaryl-[acp] methyl ester <=> Enoylglutaryl-[acp] methyl ester + H2O (R10117, EC 4.2.1.59). Catalysed by 3-hydroxyacyl-[acyl-carrier-protein] dehydratase: fabZ.
Step 5: Enoylglutaryl-[acp] methyl ester <=> Glutaryl-[acp] methyl ester. Reaction R10118. No gene is listed for this step.
Step 6: Glutaryl-[acp] methyl ester <=> 3-Ketopimeloyl-[acp] methyl ester. Glutaryl-[acp] methyl ester + Malonyl-[acyl-carrier protein] <=> 3-Ketopimeloyl-[acp] methyl ester + CO2 + Acyl-carrier protein (R10119, EC 2.3.1.179). Catalysed by 3-oxoacyl-[acyl-carrier-protein] synthase II: fabF1, fabF2.
Step 7: 3-Ketopimeloyl-[acp] methyl ester <=> 3-Hydroxypimeloyl-[acp] methyl ester. 3-Ketopimeloyl-[acp] methyl ester + NADPH + H+ <=> 3-Hydroxypimeloyl-[acp] methyl ester + NADP+ (R10120, EC 1.1.1.100). Catalysed by 3-oxoacyl-[acyl-carrier protein] reductase: fabG2, fabG3, fabG4.
Step 8: 3-Hydroxypimeloyl-[acp] methyl ester <=> Enoylpimeloyl-[acp] methyl ester. 3-Hydroxypimeloyl-[acp] methyl ester <=> Enoylpimeloyl-[acp] methyl ester + H2O (R10121, EC 4.2.1.59). Catalysed by 3-hydroxyacyl-[acyl-carrier-protein] dehydratase: fabZ.
Step 9: Enoylpimeloyl-[acp] methyl ester <=> Pimeloyl-[acyl-carrier protein] methyl ester. Reaction R10122. No gene is listed for this step.
Step 10: Pimeloyl-[acyl-carrier protein] methyl ester <=> Pimeloyl-[acyl-carrier protein]. Reaction R09725. No gene is listed for this step.

Ascorbate degradation, ascorbate => D-xylulose-5P (module M00550, partly present)
Step 1: Ascorbate <=> L-Ascorbate 6-phosphate. Protein N(pi)-phospho-L-histidine + Ascorbate <=> Protein histidine + L-Ascorbate 6-phosphate (R07671, EC 2.7.1.194). Catalysed by ascorbate PTS system EIIA or EIIAB component: CLSA_c38430; ascorbate PTS system EIIB component: CLSA_c38410; ascorbate PTS system EIIC component: ulaA (CLSA_c38420).
Step 2: L-Ascorbate 6-phosphate <=> 3-Dehydro-L-gulonate 6-phosphate. L-Ascorbate 6-phosphate + H2O <=> 3-Dehydro-L-gulonate 6-phosphate (R07677, EC 3.1.1.-). Catalysed by L-ascorbate 6-phosphate lactonase: ulaG (CLSA_c38440).
Step 3: 3-Dehydro-L-gulonate 6-phosphate <=> L-Xylulose 5-phosphate. Reaction R07125. No gene is listed for this step.
Step 4: L-Xylulose 5-phosphate <=> L-Ribulose 5-phosphate. L-Ribulose 5-phosphate <=> L-Xylulose 5-phosphate (R03244, EC 5.1.3.22). Catalysed by L-ribulose-5-phosphate 3-epimerase: ulaE (CLSA_c38380).
Step 5: L-Ribulose 5-phosphate <=> D-Xylulose 5-phosphate (R05850, EC 5.1.3.4). Catalysed by L-ribulose-5-phosphate 4-epimerase: ulaF (CLSA_c07580), CLSA_c27700, araD (CLSA_c38390).

Cysteine biosynthesis, methionine => cysteine (module M00609, partly present)
Step 1: L-Methionine <=> S-Adenosyl-L-methionine. Orthophosphate + Diphosphate + S-Adenosyl-L-methionine <=> ATP + L-Methionine + H2O (R00177, EC 2.5.1.6). Catalysed by S-adenosylmethionine synthetase: metK (CLSA_c05320).
Step 2: S-Adenosyl-L-methionine <=> S-Adenosyl-L-homocysteine (R10404, EC 2.1.1.-). Catalysed by putative AdoMet-dependent methyltransferase: CLSA_c34520.
Step 3: S-Adenosyl-L-homocysteine <=> S-Ribosyl-L-homocysteine. S-Adenosyl-L-homocysteine + H2O <=> S-Ribosyl-L-homocysteine + Adenine (R00194, EC 3.2.2.9). Catalysed by adenosylhomocysteine nucleosidase: mtnN (CLSA_c43930).
Step 4: S-Ribosyl-L-homocysteine <=> L-Homocysteine. S-Ribosyl-L-homocysteine <=> (S)-4,5-Dihydroxypentane-2,3-dione + L-Homocysteine (R01291, EC 4.4.1.21). Catalysed by S-ribosylhomocysteine lyase: luxS (CLSA_c30740).
Step 5: L-Homocysteine <=> L-Cystathionine. Reaction R10305. No gene is listed for this step.
Step 6: L-Cystathionine <=> L-Cysteine. Reaction R01001. No gene is listed for this step.

Adenine ribonucleotide degradation, AMP => Urate (module M00958, partly present)
Step 1: AMP <=> IMP. Reaction R00181. No gene is listed for this step.
Step 2: IMP <=> Inosine. IMP + H2O <=> Inosine + Orthophosphate (R01126, EC 3.1.3.5). Catalysed by 5'/3'-nucleotidase: surE (CLSA_c24660); 2',3'-cyclic-nucleotide 2'-phosphodiesterase / 3'-nucleotidase / 5'-nucleotidase: CLSA_c06740.
Step 3: From the substrate of step 1: AMP <=> Adenosine. AMP + H2O <=> Adenosine + Orthophosphate (R00183, EC 3.1.3.5). Catalysed by 5'/3'-nucleotidase: surE; 2',3'-cyclic-nucleotide 2'-phosphodiesterase / 3'-nucleotidase / 5'-nucleotidase: CLSA_c06740.
Step 4: Adenosine <=> Inosine. Adenosine + H2O <=> Inosine + Ammonia (R01560, EC 3.5.4.4). Catalysed by adenosine deaminase: add (CLSA_c22610); purine-nucleoside/S-methyl-5'-thioadenosine phosphorylase / adenosine deaminase: CLSA_c13460.
Step 5: Inosine <=> Hypoxanthine. Inosine + Orthophosphate <=> Hypoxanthine + alpha-D-Ribose 1-phosphate (R01863, EC 2.4.2.1). Catalysed by purine-nucleoside phosphorylase: punA (CLSA_c32540); purine-nucleoside phosphorylase: deoD (CLSA_c38660); purine-nucleoside/S-methyl-5'-thioadenosine phosphorylase / adenosine deaminase: CLSA_c13460; purine/pyrimidine-nucleoside phosphorylase: CLSA_c27540.
Step 6: Hypoxanthine <=> Xanthine. Reaction R01768 or R01769. No gene is listed for this step.
Step 7: Xanthine <=> Urate. Reaction R02103 or R02107. No gene is listed for this step.

UDP-ManNAc3NAcA biosynthesis, UDP-GlcNAc => UDP-ManNAc3NAcA (module M01035, partly present)
Step 1: UDP-N-acetyl-alpha-D-glucosamine <=> UDP-N-acetyl-2-amino-2-deoxy-D-glucuronate. UDP-N-acetyl-alpha-D-glucosamine + 2 NAD+ + H2O <=> UDP-N-acetyl-2-amino-2-deoxy-D-glucuronate + 2 NADH + 2 H+ (R00421, EC 1.1.1.136). Catalysed by UDP-N-acetyl-D-glucosamine dehydrogenase: wbpA1 (CLSA_c41650), wbpA2 (CLSA_c43270).
Step 2: UDP-N-acetyl-2-amino-2-deoxy-D-glucuronate <=> UDP-2-acetamido-2-deoxy-alpha-D-ribo-hex-3-uluronate. UDP-N-acetyl-2-amino-2-deoxy-D-glucuronate + NAD+ <=> UDP-2-acetamido-2-deoxy-alpha-D-ribo-hex-3-uluronate + NADH + H+ (R10140, EC 1.1.1.335). Catalysed by UDP-N-acetyl-2-amino-2-deoxyglucuronate dehydrogenase: yrbE2 (CLSA_c41240).
Step 3: UDP-2-acetamido-2-deoxy-alpha-D-ribo-hex-3-uluronate <=> UDP-2-acetamido-3-amino-2,3-dideoxy-alpha-D-glucuronate. Reaction R10141. No gene is listed for this step.
Step 4: UDP-2-acetamido-3-amino-2,3-dideoxy-alpha-D-glucuronate <=> UDP-2,3-diacetamido-2,3-dideoxy-alpha-D-glucuronate. Acetyl-CoA + UDP-2-acetamido-3-amino-2,3-dideoxy-alpha-D-glucuronate <=> CoA + UDP-2,3-diacetamido-2,3-dideoxy-alpha-D-glucuronate (R10100, EC 2.3.1.201). Catalysed by UDP-2-acetamido-3-amino-2,3-dideoxy-glucuronate N-acetyltransferase: wbpD (CLSA_c43280).
Step 5: UDP-2,3-diacetamido-2,3-dideoxy-alpha-D-glucuronate <=> UDP-2,3-diacetamido-2,3-dideoxy-alpha-D-mannuronate (R09600, EC 5.1.3.23). Catalysed by UDP-GlcNAc3NAcA epimerase: CLSA_c41270.

Phenylalanine biosynthesis, chorismate => phenylpyruvate => phenylalanine (module M00024, partly present)
Step 1: Chorismate <=> Prephenate (R01715, EC 5.4.99.5). Catalysed by chorismate mutase: CLSA_c31500; chorismate mutase / prephenate dehydratase: CLSA_c06840.
Step 2: Prephenate <=> Phenylpyruvate. Prephenate <=> Phenylpyruvate + H2O + CO2 (R01373, EC 4.2.1.51). Catalysed by chorismate mutase / prephenate dehydratase: CLSA_c06840.
Step 3: Phenylpyruvate <=> L-Phenylalanine. L-Phenylalanine + 2-Oxoglutarate <=> Phenylpyruvate + L-Glutamate (R00694, EC 2.6.1.1, 2.6.1.9). Catalysed by aspartate aminotransferase: aspB (CLSA_c39880); histidinol-phosphate aminotransferase: hisC1, hisC2; aspartate aminotransferase: yhdR (CLSA_c17830).

Tyrosine biosynthesis, chorismate => HPP => tyrosine (module M00025, partly present)
Step 1: Chorismate <=> Prephenate. Reaction R01715 (CLSA_c31500, CLSA_c06840), as in step 1 of module M00024.
Step 2: Prephenate <=> 3-(4-Hydroxyphenyl)pyruvate. Prephenate + NAD+ <=> 3-(4-Hydroxyphenyl)pyruvate + CO2 + NADH + H+ (R01728, EC 1.3.1.12). Catalysed by prephenate dehydrogenase: tyrA (CLSA_c06890).
Step 3: 3-(4-Hydroxyphenyl)pyruvate <=> L-Tyrosine. L-Tyrosine + 2-Oxoglutarate <=> 3-(4-Hydroxyphenyl)pyruvate + L-Glutamate (R00734, EC 2.6.1.1, 2.6.1.9). Catalysed by aspartate aminotransferase: aspB; histidinol-phosphate aminotransferase: hisC1, hisC2; aspartate aminotransferase: yhdR.

C10-C20 isoprenoid biosynthesis, bacteria (module M00364, partly present)
Step 1: Dimethylallyl diphosphate + Isopentenyl diphosphate <=> Geranyl diphosphate. Dimethylallyl diphosphate + Isopentenyl diphosphate <=> Diphosphate + Geranyl diphosphate (R01658, EC 2.5.1.1). Catalysed by geranylgeranyl diphosphate synthase, type II: ispA (CLSA_c26850).
Step 2: Geranyl diphosphate + Isopentenyl diphosphate <=> trans,trans-Farnesyl diphosphate. Geranyl diphosphate + Isopentenyl diphosphate <=> Diphosphate + trans,trans-Farnesyl diphosphate (R02003, EC 2.5.1.10). Catalysed by geranylgeranyl diphosphate synthase, type II: ispA.
Step 3: trans,trans-Farnesyl diphosphate + Isopentenyl diphosphate <=> Geranylgeranyl diphosphate. trans,trans-Farnesyl diphosphate + Isopentenyl diphosphate <=> Diphosphate + Geranylgeranyl diphosphate (R02061, EC 2.5.1.29). Catalysed by geranylgeranyl diphosphate synthase, type II: ispA.

Biotin biosynthesis, pimeloyl-ACP/CoA => biotin (module M00123, partly present)
Step 1: Pimeloyl-[acyl-carrier protein] <=> 8-Amino-7-oxononanoate. Reaction R10124. No gene is listed for this step.
Step 2: New starting compound: Pimeloyl-CoA <=> 8-Amino-7-oxononanoate. Reaction R03210. No gene is listed for this step.
Step 3: 8-Amino-7-oxononanoate <=> 7,8-Diaminononanoate. S-Adenosyl-L-methionine + 8-Amino-7-oxononanoate <=> S-Adenosyl-4-methylthio-2-oxobutanoate + 7,8-Diaminononanoate (R03231, EC 2.6.1.62). Catalysed by adenosylmethionine---8-amino-7-oxononanoate aminotransferase: bioA (CLSA_c16190).
Step 4: 7,8-Diaminononanoate <=> Dethiobiotin. ATP + 7,8-Diaminononanoate + CO2 <=> ADP + Orthophosphate + Dethiobiotin (R03182, EC 6.3.3.3). Catalysed by dethiobiotin synthetase: bioD (CLSA_c16180).
Step 5: Dethiobiotin <=> Biotin. Dethiobiotin + Sulfur donor + 2 S-Adenosyl-L-methionine + 2 e- + 2 H+ <=> Biotin + 2 L-Methionine + 2 5'-Deoxyadenosine (R01078, EC 2.8.1.6). Catalysed by biotin synthase: pylB1 (CLSA_c03330), pylB2 (CLSA_c25290), bioB (CLSA_c43920).

Isoleucine biosynthesis, pyruvate => 2-oxobutanoate (module M00535, partly present)
Step 1: Pyruvate <=> (R)-2-Methylmalate. Reaction R07399. No gene is listed for this step.
Step 2: (R)-2-Methylmalate <=> 2-Methylmaleate. (R)-2-Methylmalate <=> 2-Methylmaleate + H2O (R03896, EC 4.2.1.35). Catalysed by 3-isopropylmalate/(R)-2-methylmalate dehydratase large subunit: leuC1; 3-isopropylmalate/(R)-2-methylmalate dehydratase small subunit: leuD.
Step 3: 2-Methylmaleate <=> D-erythro-3-Methylmalate. 2-Methylmaleate + H2O <=> D-erythro-3-Methylmalate (R03898, EC 4.2.1.35). Catalysed by 3-isopropylmalate/(R)-2-methylmalate dehydratase large subunit: leuC1; 3-isopropylmalate/(R)-2-methylmalate dehydratase small subunit: leuD.
Step 4: D-erythro-3-Methylmalate <=> 2-Oxobutanoate. 2-Oxobutanoate + CO2 + NADH + H+ <=> D-erythro-3-Methylmalate + NAD+ (R00994, EC 1.1.1.85). Catalysed by 3-isopropylmalate dehydrogenase: leuB.

GABA biosynthesis, eukaryotes, putrescine => GABA (module M00135, partly present)
Step 1: Putrescine <=> N-Acetylputrescine. Reaction R01156. No gene is listed for this step.
Step 2: N-Acetylputrescine <=> N4-Acetylaminobutanal. N-Acetylputrescine + H2O + Oxygen <=> N4-Acetylaminobutanal + Ammonia + Hydrogen peroxide (R04025, EC 1.4.3.4). Catalysed by monoamine oxidase: yobN (CLSA_c41800).
Step 3: N4-Acetylaminobutanal <=> 4-Acetamidobutanoate. N4-Acetylaminobutanal + NAD+ + H2O <=> 4-Acetamidobutanoate + NADH + H+ (R05050, EC 1.2.1.3). Catalysed by aldehyde dehydrogenase (NAD+): ywdH (CLSA_c15210).
Step 4: 4-Acetamidobutanoate <=> 4-Aminobutanoate. Reaction R01987. No gene is listed for this step.

Glutathione biosynthesis, glutamate => glutathione (module M00118, partly present)
Step 1: L-Glutamate <=> gamma-L-Glutamyl-L-cysteine. ATP + L-Glutamate + L-Cysteine <=> ADP + Orthophosphate + gamma-L-Glutamyl-L-cysteine (R00894, EC 6.3.2.2). Catalysed by glutamate---cysteine ligase: CLSA_c14750.
Step 2: gamma-L-Glutamyl-L-cysteine <=> Glutathione. ATP + gamma-L-Glutamyl-L-cysteine + Glycine <=> ADP + Orthophosphate + Glutathione (R00497, EC 6.3.2.3). Catalysed by glutamate---cysteine ligase / glutathione synthase: CLSA_c14750.

Acylglycerol degradation (module M00098, partly present)
Step 1: Triacylglycerol <=> 1,2-Diacyl-sn-glycerol. Triacylglycerol + H2O <=> 1,2-Diacyl-sn-glycerol + Fatty acid (R02250, EC 3.1.1.3). Catalysed by triacylglycerol lipase: estA (CLSA_c38130), CLSA_c42660.
Step 2: 1,2-Diacyl-sn-glycerol <=> 1-Acylglycerol. 1,2-Diacyl-sn-glycerol + H2O <=> 1-Acylglycerol + Fatty acid (R02687, EC 3.1.1.3). Catalysed by triacylglycerol lipase: estA, CLSA_c42660.
Step 3: 1-Acylglycerol <=> Glycerol. Reaction R01351. No gene is listed for this step.
